Cofactor and Prosthetic Group Metabolism in an organism or community that the file does not name
Subsystem of JX_bin_36_pep (JianfengLiu1/Biohydrogen_GEMs_iMeta), a genome-scale metabolic model of an organism or community that the file does not name. It holds 7 reactions and 5 genes.
The model file names no subsystems; reactions are grouped by the subsystem or pathway that their identifiers have in BiGG, VMH, KEGG or MetaCyc, so a group may be only a fragment of its pathway.

reaction | equation | compartment | EC | gene rule | PMID
Aminopyrimidine aminohydrolase | H2O + Thiamin => 4-Amino-5-hydroxymethyl-2-methylpyrimidine + 4-Methyl-5-(2-hydroxyethyl)-thiazole + H+ | cytosol | - | - | -
ATP:GTP 3'-diphosphotransferase | ATP + GTP => AMP + Guanosine 3'-diphosphate 5'-triphosphate + H+ | cytosol | 2.7.6.5 | JX_bin_36_GM000618 or JX_bin_36_GM001571 | -
Purine-nucleoside phosphorylase | Phosphate + N Ribosylnicotinamide <=> Nicotinamide + Alpha-D-Ribose 1-phosphate + H+ | cytosol | - | JX_bin_36_GM001511 | -
Staphyloferrin A Mediated Iron Acquisition | Fe2+ + Staphyloferrin A <=> Iron bound extracellular staphyloferrin A | extracellular space | - | JX_bin_36_GM001305 | -
Staphyloferrin B Mediated Iron Acquisition | Fe2+ + Staphyloferrin B <=> Iron bound extracellular staphyloferrin B | extracellular space | - | JX_bin_36_GM001305 | -
Hydrogen peroxide reductase (thioredoxin) | Hydrogen peroxide + Reduced thioredoxin => 2 H2O + Oxidized thioredoxin | cytosol | 1.11.1.15, 1.11.1.16 | JX_bin_36_GM001223 | -
Thiazole phosphate synthesis | ATP + L-Cysteine + 1-deoxy-D-xylulose 5-phosphate + L-Tyrosine => 4-Hydroxy-benzyl alcohol + 4-Methyl-5-(2-phosphoethyl)-thiazole + L-Alanine + AMP + CO2 + H2O + Diphosphate + H+ | cytosol | - | - | -

Genes: JX_bin_36_GM000618, JX_bin_36_GM001571, JX_bin_36_GM001511, JX_bin_36_GM001305, JX_bin_36_GM001223